One subsystem of Pseudomonas_aeruginosa_M1608_SEED_model (liaochen1988/Source_code_for_Pseudomonas_Metabolomics_Paper), a genome-scale metabolic model of Pseudomonas aeruginosa: 3 reactions and 5 genes.
The model file names no subsystems; reactions are grouped by the subsystem or pathway that their identifiers have in BiGG, VMH, KEGG or MetaCyc, so a group may be only a fragment of its pathway.

- NAD + 3-Hydroxy-OPC8-CoA <=> NADH + H+ + 3-Oxo-OPC8-CoA in the cytosol_0. rxn07680 (EC 1.1.1.211, 1.1.1.35), encoded by fig|287.6622.peg.2744 or fig|287.6622.peg.5698 or fig|287.6622.peg.3966 or fig|287.6622.peg.3402 or fig|287.6622.peg.2626.
- NAD + 3-Hydroxy-OPC4-CoA <=> NADH + H+ + 3-Oxo-OPC4-CoA in the cytosol_0. rxn07688 (EC 1.1.1.211, 1.1.1.35), encoded by fig|287.6622.peg.2744 or fig|287.6622.peg.5698 or fig|287.6622.peg.3966 or fig|287.6622.peg.3402 or fig|287.6622.peg.2626.
- NAD + 3-Hydroxy-OPC6-CoA <=> NADH + H+ + 3-Oxo-OPC6-CoA in the cytosol_0. rxn07684 (EC 1.1.1.211, 1.1.1.35), encoded by fig|287.6622.peg.3966 or fig|287.6622.peg.3402 or fig|287.6622.peg.2626 or fig|287.6622.peg.2744 or fig|287.6622.peg.5698.

Subsystem: alpha-Linolenic acid metabolism